Pathway: Pentose phosphate pathway - Streptococcus agalactiae CJB111
KEGG pathway sagj00030
Organism: Streptococcus agalactiae CJB111 (Prokaryotes > Bacteria > Bacilli > Streptococcus)
The steps and any description are KEGG's general ones. This genome's genes are matched to them by orthology.
Class: Metabolism > Carbohydrate metabolism

The pentose phosphate pathway is a process of glucose turnover that produces NADPH as reducing equivalents and pentoses as essential parts of nucleotides. There are two different phases in the pathway. One is irreversible oxidative phase in which glucose-6P is converted to ribulose-5P by oxidative decarboxylation, and NADPH is generated. The other is reversible non-oxidative phase in which phosphorylated sugars are interconverted to generate xylulose-5P, ribulose-5P, and ribose-5P. Phosphoribosyl pyrophosphate (PRPP) formed from ribose-5P is an activated compound used in the biosynthesis of histidine and purine/pyrimidine nucleotides. This pathway map also shows the Entner-Doudoroff pathway where 6-P-gluconate is dehydrated and then cleaved into pyruvate and glyceraldehyde-3P.

## Pentose phosphate pathway, non-oxidative phase, fructose-6P => ribose-5P (module M00007, complete in this genome)
1. D-Fructose 6-phosphate + D-Glyceraldehyde 3-phosphate <=> D-Erythrose 4-phosphate + D-Xylulose 5-phosphate (R01067, EC 2.2.1.1). Catalysed by transketolase: tkt (ID870_01015), tkt (ID870_07955), ID870_08425, ID870_08430.
2. D-Erythrose 4-phosphate + D-Fructose 6-phosphate <=> Sedoheptulose 7-phosphate + D-Glyceraldehyde 3-phosphate. Sedoheptulose 7-phosphate + D-Glyceraldehyde 3-phosphate <=> D-Erythrose 4-phosphate + D-Fructose 6-phosphate (R08575, EC 2.2.1.2). Catalysed by transaldolase: fsa (ID870_00630), fsa (ID870_01010).
3. Sedoheptulose 7-phosphate + D-Glyceraldehyde 3-phosphate <=> D-Ribose 5-phosphate + D-Xylulose 5-phosphate (R01641, EC 2.2.1.1). Catalysed by transketolase: tkt, ID870_08425, ID870_08430.
4. D-Xylulose 5-phosphate <=> D-Ribulose 5-phosphate. D-Ribulose 5-phosphate <=> D-Xylulose 5-phosphate (R01529, EC 5.1.3.1). Catalysed by ribulose-phosphate 3-epimerase: ID870_00790.
5. D-Ribulose 5-phosphate <=> D-Ribose 5-phosphate. D-Ribose 5-phosphate <=> D-Ribulose 5-phosphate (R01056, EC 5.3.1.6). Catalysed by ribose 5-phosphate isomerase A: rpiA (ID870_03445).

## Pentose phosphate pathway (Pentose phosphate cycle) (module M00004, partly present)
1. beta-D-Glucose 6-phosphate => D-Glucono-1,5-lactone 6-phosphate. Reaction R02736 or R10907. No gene is listed for this step.
2. D-Glucono-1,5-lactone 6-phosphate => 6-Phospho-D-gluconate. Reaction R02035. No gene is listed for this step.
3. 6-Phospho-D-gluconate => D-Ribulose 5-phosphate. Reaction R01528 or R10221. No gene is listed for this step.
4. D-Ribulose 5-phosphate <=> D-Xylulose 5-phosphate. Reaction R01529 (ID870_00790), as in step 4 of module M00007.
5. From the product of step 3: D-Ribulose 5-phosphate <=> D-Ribose 5-phosphate. Reaction R01056 (rpiA), as in step 5 of module M00007.
6. D-Ribose 5-phosphate + D-Xylulose 5-phosphate <=> Sedoheptulose 7-phosphate + D-Glyceraldehyde 3-phosphate. Reaction R01641 (tkt, ID870_08425, ID870_08430), as in step 3 of module M00007.
7. Sedoheptulose 7-phosphate + D-Glyceraldehyde 3-phosphate <=> D-Erythrose 4-phosphate + D-Fructose 6-phosphate. Reaction R08575 (fsa), as in step 2 of module M00007.
8. D-Erythrose 4-phosphate + D-Xylulose 5-phosphate <=> D-Fructose 6-phosphate + D-Glyceraldehyde 3-phosphate. Reaction R01067 (tkt, ID870_08425, ID870_08430), as in step 1 of module M00007.
9. D-Fructose 6-phosphate <=> alpha-D-Glucose 6-phosphate. alpha-D-Glucose 6-phosphate <=> D-Fructose 6-phosphate (R13199, EC 5.3.1.9). Catalysed by glucose-6-phosphate isomerase: ID870_07315.
10. alpha-D-Glucose 6-phosphate <=> beta-D-Glucose 6-phosphate (R02739, EC 5.3.1.9). Catalysed by glucose-6-phosphate isomerase: ID870_07315.

## Formaldehyde assimilation, ribulose monophosphate pathway (module M00345, partly present)
1. D-Ribulose 5-phosphate + Formaldehyde <=> D-arabino-Hex-3-ulose 6-phosphate. Reaction R05338. No gene is listed for this step.
2. D-arabino-Hex-3-ulose 6-phosphate <=> D-Fructose 6-phosphate. Reaction R05339. No gene is listed for this step.
3. D-Fructose 6-phosphate => D-Fructose 1,6-bisphosphate. ATP + D-Fructose 6-phosphate <=> ADP + D-Fructose 1,6-bisphosphate (R00756, EC 2.7.1.11). Catalysed by 6-phosphofructokinase 1: pfkA (ID870_04720).
4. D-Fructose 1,6-bisphosphate <=> D-Glyceraldehyde 3-phosphate. D-Fructose 1,6-bisphosphate <=> Glycerone phosphate + D-Glyceraldehyde 3-phosphate (R01068, EC 4.1.2.13). Catalysed by fructose-bisphosphate aldolase, class II: ID870_08810.

## Further reactions
* 2-Dehydro-3-deoxy-6-phospho-D-gluconate <=> D-Glyceraldehyde 3-phosphate + Pyruvate (R05605, EC 4.1.2.14). Catalysed by 2-dehydro-3-deoxyphosphogluconate aldolase / (4S)-4-hydroxy-2-oxoglutarate aldolase: ID870_00400, ID870_05770.
* D-Ribose 5-phosphate <=> 5-Phospho-alpha-D-ribose 1-diphosphate. ATP + D-Ribose 5-phosphate <=> AMP + 5-Phospho-alpha-D-ribose 1-diphosphate (R01049, EC 2.7.6.1). Catalysed by ribose-phosphate pyrophosphokinase: ID870_03900, ID870_09450.
* 2-Dehydro-3-deoxy-D-gluconate => 2-Dehydro-3-deoxy-6-phospho-D-gluconate. ATP + 2-Dehydro-3-deoxy-D-gluconate <=> ADP + 2-Dehydro-3-deoxy-6-phospho-D-gluconate (R01541, EC 2.7.1.45). Catalysed by 2-dehydro-3-deoxygluconokinase: ID870_00405, ID870_05785.
* D-Xylulose 5-phosphate => D-Glyceraldehyde 3-phosphate. D-Xylulose 5-phosphate + Orthophosphate <=> Acetyl phosphate + D-Glyceraldehyde 3-phosphate + H2O (R01621, EC 4.1.2.9). Catalysed by xylulose-5-phosphate/fructose-6-phosphate phosphoketolase: ID870_00680.
* D-Glyceraldehyde 3-phosphate => 3-Phospho-D-glycerate. D-Glyceraldehyde 3-phosphate + NADP+ + H2O <=> 3-Phospho-D-glycerate + NADPH + H+ (R01058, EC 1.2.1.9). Catalysed by glyceraldehyde-3-phosphate dehydrogenase (NADP+): ID870_05170.
* D-Fructose 1,6-bisphosphate => D-Fructose 6-phosphate. D-Fructose 1,6-bisphosphate + H2O <=> D-Fructose 6-phosphate + Orthophosphate (R00762, EC 3.1.3.11). Catalysed by fructose-1,6-bisphosphatase III: ID870_06690.
* alpha-D-Glucose 6-phosphate <=> beta-D-Fructose 6-phosphate (R02740, EC 5.3.1.9). Catalysed by glucose-6-phosphate isomerase: ID870_07315.
* D-Ribose <=> D-Ribose 5-phosphate. ATP + D-Ribose <=> ADP + D-Ribose 5-phosphate (R01051, EC 2.7.1.15). Catalysed by ribokinase: rbsK (ID870_08850).
* alpha-D-Ribose 1-phosphate <=> D-Ribose 5-phosphate (R01057, EC 5.4.2.2, 5.4.2.7). Catalysed by phosphoglucomutase: ID870_04040, ID870_06805; phosphopentomutase: ID870_03450, ID870_10360.
* 2-Deoxy-D-ribose 1-phosphate <=> 2-Deoxy-D-ribose 5-phosphate (R02749, EC 5.4.2.7). Catalysed by phosphopentomutase: ID870_03450, ID870_10360.
* 2-Deoxy-D-ribose 5-phosphate <=> D-Glyceraldehyde 3-phosphate. 2-Deoxy-D-ribose 5-phosphate <=> D-Glyceraldehyde 3-phosphate + Acetaldehyde (R01066, EC 4.1.2.4). Catalysed by deoxyribose-phosphate aldolase: deoC (ID870_10355).
* Deoxyribose <=> 2-Deoxy-D-ribose 5-phosphate. 2-Deoxy-D-ribose 5-phosphate + ADP <=> Deoxyribose + ATP (R02750, EC 2.7.1.15). Catalysed by ribokinase: rbsK.

## Modules complete in this genome
* PRPP biosynthesis, ribose-5P => PRPP (M00005)
* Pentose phosphate pathway, non-oxidative phase, fructose-6P => ribose-5P (M00007)
